Benzoate Catabolism Pathway (benABCD Operon Activation) (SMP0542096)

Organism: Fusobacterium gonidiaformans ATCC 25563
Category: Metabolite Pathway / Metabolic
Propagated by homology from SMP0290488

Description:
The benzoate catabolism pathway is a key metabolic pathway that allows bacteria to utilize benzoate as a carbon source and involves the conversion of benzoate into intermediates that can enter the citric acid cycle. The benABCD operon responsible contains 4 genes benA, benB, benC, benD. The operon is activated by the benM gene which encodes for a transcriptional regulator and is outside of this operon. This operon is activated in the presence of benzoate, which binds to the transcriptional regulator, enhancing its ability to bind the promoter and facilitate RNA polymerase recruitment, thus initiating transcription. benA encodes benzoate 1,2-dioxygenase alpha subunit, which is part of the enzyme complex that catalyzes the initial dioxygenation of benzoate to form catechol which enters the catechil ortho-cleavage pathway and eventually feeds the TCA cycle. benB encodes benzoate 1,2-dioxygenase beta subunit, which works in conjunction with BenA to catalyze the same reaction. benC encodes a reductase that reduces NAD to NADH which is required in the BenAB complex for the dioxygenation reaction to form dihydrodiol. benD encodes cis-1,2-dihydroxycyclohexa-3,5-diene-1-carboxylate dehydrogenase, which converts the intermediate product (dihydrodiol) into catechol. Additionally, the operon is influenced by benK and benP which are also outside of the operon and encode for membrane transporters involved in the uptake of benzoate into the cell.